# Metabolic pathways - Cronobacter sakazakii ATCC 29544 (part 1 of 9)
KEGG pathway csj01100
Organism: Cronobacter sakazakii ATCC 29544 (Prokaryotes > Bacteria > Enterobacteria > Cronobacter)
Derived from the reference map by orthology, which does not show that the pathway is active here.
Class: Pathway map

Fatty acid biosynthesis, elongation (module M00083, complete in this genome):
1) Acetyl-[acyl-carrier protein] + Malonyl-[acyl-carrier protein] <=> Acetoacetyl-[acp]. Acetyl-[acyl-carrier protein] + Malonyl-[acyl-carrier protein] <=> Acetoacetyl-[acp] + CO2 + Acyl-carrier protein (R04355, EC 2.3.1.179, 2.3.1.41). Catalysed by 3-oxoacyl-[acyl-carrier-protein] synthase I: CSK29544_02201; 3-oxoacyl-[acyl-carrier-protein] synthase II: CSK29544_03598.
2) Acetoacetyl-[acp] <=> (3R)-3-Hydroxybutanoyl-[acyl-carrier protein]. (3R)-3-Hydroxybutanoyl-[acyl-carrier protein] + NADP+ <=> Acetoacetyl-[acp] + NADPH + H+ (R04533, EC 1.1.1.100). Catalysed by 3-oxoacyl-[acyl-carrier protein] reductase: CSK29544_03600.
3) (3R)-3-Hydroxybutanoyl-[acyl-carrier protein] <=> But-2-enoyl-[acyl-carrier protein]. (3R)-3-Hydroxybutanoyl-[acyl-carrier protein] <=> But-2-enoyl-[acyl-carrier protein] + H2O (R04428, EC 4.2.1.59). Catalysed by 3-hydroxyacyl-[acyl-carrier protein] dehydratase / trans-2-decenoyl-[acyl-carrier protein] isomerase: CSK29544_03702; 3-hydroxyacyl-[acyl-carrier-protein] dehydratase: CSK29544_00088.
4) But-2-enoyl-[acyl-carrier protein] <=> Butyryl-[acp]. Butyryl-[acp] + NAD+ <=> But-2-enoyl-[acyl-carrier protein] + NADH + H+ (R04429, EC 1.3.1.9). Catalysed by enoyl-[acyl-carrier protein] reductase I: CSK29544_02890. Alternatively: Butyryl-[acp] + NADP+ <=> But-2-enoyl-[acyl-carrier protein] + NADPH + H+ (R04430, EC 1.3.1.10). Catalysed by enoyl-[acyl-carrier protein] reductase I: CSK29544_02890.
5) Butyryl-[acp] + Malonyl-[acyl-carrier protein] <=> 3-Oxohexanoyl-[acp]. Butyryl-[acp] + Malonyl-[acyl-carrier protein] <=> 3-Oxohexanoyl-[acp] + CO2 + Acyl-carrier protein (R04952, EC 2.3.1.179, 2.3.1.41). Catalysed by 3-oxoacyl-[acyl-carrier-protein] synthase I: CSK29544_02201; 3-oxoacyl-[acyl-carrier-protein] synthase II: CSK29544_03598.
6) 3-Oxohexanoyl-[acp] <=> (3R)-3-Hydroxyhexanoyl-[acyl-carrier protein]. (3R)-3-Hydroxyhexanoyl-[acyl-carrier protein] + NADP+ <=> 3-Oxohexanoyl-[acp] + NADPH + H+ (R04953, EC 1.1.1.100). Catalysed by 3-oxoacyl-[acyl-carrier protein] reductase: CSK29544_03600.
7) (3R)-3-Hydroxyhexanoyl-[acyl-carrier protein] <=> trans-Hex-2-enoyl-[acp]. (3R)-3-Hydroxyhexanoyl-[acyl-carrier protein] <=> trans-Hex-2-enoyl-[acp] + H2O (R04954, EC 4.2.1.59). Catalysed by 3-hydroxyacyl-[acyl-carrier protein] dehydratase / trans-2-decenoyl-[acyl-carrier protein] isomerase: CSK29544_03702; 3-hydroxyacyl-[acyl-carrier-protein] dehydratase: CSK29544_00088.
8) trans-Hex-2-enoyl-[acp] <=> Hexanoyl-[acp]. Hexanoyl-[acp] + NAD+ <=> trans-Hex-2-enoyl-[acp] + NADH + H+ (R04955, EC 1.3.1.9). Catalysed by enoyl-[acyl-carrier protein] reductase I: CSK29544_02890. Alternatively: Hexanoyl-[acp] + NADP+ <=> trans-Hex-2-enoyl-[acp] + NADPH + H+ (R04956, EC 1.3.1.10). Catalysed by enoyl-[acyl-carrier protein] reductase I: CSK29544_02890.
9) Hexanoyl-[acp] + Malonyl-[acyl-carrier protein] <=> 3-Oxooctanoyl-[acp]. Hexanoyl-[acp] + Malonyl-[acyl-carrier protein] <=> 3-Oxooctanoyl-[acp] + CO2 + Acyl-carrier protein (R04957, EC 2.3.1.179, 2.3.1.41). Catalysed by 3-oxoacyl-[acyl-carrier-protein] synthase I: CSK29544_02201; 3-oxoacyl-[acyl-carrier-protein] synthase II: CSK29544_03598.
10) 3-Oxooctanoyl-[acp] <=> (3R)-3-Hydroxyoctanoyl-[acyl-carrier protein]. (3R)-3-Hydroxyoctanoyl-[acyl-carrier protein] + NADP+ <=> 3-Oxooctanoyl-[acp] + NADPH + H+ (R04536, EC 1.1.1.100). Catalysed by 3-oxoacyl-[acyl-carrier protein] reductase: CSK29544_03600.
11) (3R)-3-Hydroxyoctanoyl-[acyl-carrier protein] <=> trans-Oct-2-enoyl-[acp]. (3R)-3-Hydroxyoctanoyl-[acyl-carrier protein] <=> trans-Oct-2-enoyl-[acp] + H2O (R04537, EC 4.2.1.59). Catalysed by 3-hydroxyacyl-[acyl-carrier protein] dehydratase / trans-2-decenoyl-[acyl-carrier protein] isomerase: CSK29544_03702; 3-hydroxyacyl-[acyl-carrier-protein] dehydratase: CSK29544_00088.
12) trans-Oct-2-enoyl-[acp] <=> Octanoyl-[acp]. Octanoyl-[acp] + NAD+ <=> trans-Oct-2-enoyl-[acp] + NADH + H+ (R04958, EC 1.3.1.9). Catalysed by enoyl-[acyl-carrier protein] reductase I: CSK29544_02890. Alternatively: Octanoyl-[acp] + NADP+ <=> trans-Oct-2-enoyl-[acp] + NADPH + H+ (R04959, EC 1.3.1.10). Catalysed by enoyl-[acyl-carrier protein] reductase I: CSK29544_02890.
13) Octanoyl-[acp] + Malonyl-[acyl-carrier protein] <=> 3-Oxodecanoyl-[acp]. Octanoyl-[acp] + Malonyl-[acyl-carrier protein] <=> 3-Oxodecanoyl-[acp] + CO2 + Acyl-carrier protein (R04960, EC 2.3.1.179, 2.3.1.41). Catalysed by 3-oxoacyl-[acyl-carrier-protein] synthase I: CSK29544_02201; 3-oxoacyl-[acyl-carrier-protein] synthase II: CSK29544_03598.
14) 3-Oxodecanoyl-[acp] <=> (3R)-3-Hydroxydecanoyl-[acyl-carrier protein]. (3R)-3-Hydroxydecanoyl-[acyl-carrier protein] + NADP+ <=> 3-Oxodecanoyl-[acp] + NADPH (R04534, EC 1.1.1.100). Catalysed by 3-oxoacyl-[acyl-carrier protein] reductase: CSK29544_03600.
15) (3R)-3-Hydroxydecanoyl-[acyl-carrier protein] <=> trans-Dec-2-enoyl-[acp]. (3R)-3-Hydroxydecanoyl-[acyl-carrier protein] <=> trans-Dec-2-enoyl-[acp] + H2O (R04535, EC 4.2.1.59). Catalysed by 3-hydroxyacyl-[acyl-carrier protein] dehydratase / trans-2-decenoyl-[acyl-carrier protein] isomerase: CSK29544_03702; 3-hydroxyacyl-[acyl-carrier-protein] dehydratase: CSK29544_00088.
16) trans-Dec-2-enoyl-[acp] <=> Decanoyl-[acp]. Decanoyl-[acp] + NAD+ <=> trans-Dec-2-enoyl-[acp] + NADH + H+ (R04961, EC 1.3.1.9). Catalysed by enoyl-[acyl-carrier protein] reductase I: CSK29544_02890. Alternatively: Decanoyl-[acp] + NADP+ <=> trans-Dec-2-enoyl-[acp] + NADPH + H+ (R04962, EC 1.3.1.10). Catalysed by enoyl-[acyl-carrier protein] reductase I: CSK29544_02890.
17) Decanoyl-[acp] + Malonyl-[acyl-carrier protein] <=> 3-Oxododecanoyl-[acp]. Decanoyl-[acp] + Malonyl-[acyl-carrier protein] <=> 3-Oxododecanoyl-[acp] + CO2 + Acyl-carrier protein (R04963, EC 2.3.1.179, 2.3.1.41). Catalysed by 3-oxoacyl-[acyl-carrier-protein] synthase I: CSK29544_02201; 3-oxoacyl-[acyl-carrier-protein] synthase II: CSK29544_03598.
18) 3-Oxododecanoyl-[acp] <=> (3R)-3-Hydroxydodecanoyl-[acyl-carrier protein]. (3R)-3-Hydroxydodecanoyl-[acyl-carrier protein] + NADP+ <=> 3-Oxododecanoyl-[acp] + NADPH + H+ (R04964, EC 1.1.1.100). Catalysed by 3-oxoacyl-[acyl-carrier protein] reductase: CSK29544_03600.
19) (3R)-3-Hydroxydodecanoyl-[acyl-carrier protein] <=> trans-Dodec-2-enoyl-[acp]. (3R)-3-Hydroxydodecanoyl-[acyl-carrier protein] <=> trans-Dodec-2-enoyl-[acp] + H2O (R04965, EC 4.2.1.59). Catalysed by 3-hydroxyacyl-[acyl-carrier protein] dehydratase / trans-2-decenoyl-[acyl-carrier protein] isomerase: CSK29544_03702; 3-hydroxyacyl-[acyl-carrier-protein] dehydratase: CSK29544_00088.
20) trans-Dodec-2-enoyl-[acp] <=> Dodecanoyl-[acyl-carrier protein]. Dodecanoyl-[acyl-carrier protein] + NAD+ <=> trans-Dodec-2-enoyl-[acp] + NADH + H+ (R04724, EC 1.3.1.9). Catalysed by enoyl-[acyl-carrier protein] reductase I: CSK29544_02890. Alternatively: Dodecanoyl-[acyl-carrier protein] + NADP+ <=> trans-Dodec-2-enoyl-[acp] + NADPH + H+ (R04725, EC 1.3.1.10). Catalysed by enoyl-[acyl-carrier protein] reductase I: CSK29544_02890.
21) Dodecanoyl-[acyl-carrier protein] + Malonyl-[acyl-carrier protein] <=> 3-Oxotetradecanoyl-[acp]. Dodecanoyl-[acyl-carrier protein] + Malonyl-[acyl-carrier protein] <=> 3-Oxotetradecanoyl-[acp] + CO2 + Acyl-carrier protein (R04726, EC 2.3.1.179, 2.3.1.41). Catalysed by 3-oxoacyl-[acyl-carrier-protein] synthase I: CSK29544_02201; 3-oxoacyl-[acyl-carrier-protein] synthase II: CSK29544_03598.
22) 3-Oxotetradecanoyl-[acp] <=> (3R)-3-Hydroxytetradecanoyl-[acyl-carrier protein]. (3R)-3-Hydroxytetradecanoyl-[acyl-carrier protein] + NADP+ <=> 3-Oxotetradecanoyl-[acp] + NADPH + H+ (R04566, EC 1.1.1.100). Catalysed by 3-oxoacyl-[acyl-carrier protein] reductase: CSK29544_03600.
23) (3R)-3-Hydroxytetradecanoyl-[acyl-carrier protein] <=> trans-Tetradec-2-enoyl-[acp]. (3R)-3-Hydroxytetradecanoyl-[acyl-carrier protein] <=> trans-Tetradec-2-enoyl-[acp] + H2O (R04568, EC 4.2.1.59). Catalysed by 3-hydroxyacyl-[acyl-carrier protein] dehydratase / trans-2-decenoyl-[acyl-carrier protein] isomerase: CSK29544_03702; 3-hydroxyacyl-[acyl-carrier-protein] dehydratase: CSK29544_00088.
24) trans-Tetradec-2-enoyl-[acp] <=> Tetradecanoyl-[acp]. Tetradecanoyl-[acp] + NAD+ <=> trans-Tetradec-2-enoyl-[acp] + NADH + H+ (R04966, EC 1.3.1.9). Catalysed by enoyl-[acyl-carrier protein] reductase I: CSK29544_02890. Alternatively: Tetradecanoyl-[acp] + NADP+ <=> trans-Tetradec-2-enoyl-[acp] + NADPH + H+ (R04967, EC 1.3.1.10). Catalysed by enoyl-[acyl-carrier protein] reductase I: CSK29544_02890.
25) Tetradecanoyl-[acp] + Malonyl-[acyl-carrier protein] <=> 3-Oxohexadecanoyl-[acp]. Tetradecanoyl-[acp] + Malonyl-[acyl-carrier protein] <=> 3-Oxohexadecanoyl-[acp] + CO2 + Acyl-carrier protein (R04968, EC 2.3.1.179, 2.3.1.41). Catalysed by 3-oxoacyl-[acyl-carrier-protein] synthase I: CSK29544_02201; 3-oxoacyl-[acyl-carrier-protein] synthase II: CSK29544_03598.
26) 3-Oxohexadecanoyl-[acp] <=> (3R)-3-Hydroxypalmitoyl-[acyl-carrier protein]. (3R)-3-Hydroxypalmitoyl-[acyl-carrier protein] + NADP+ <=> 3-Oxohexadecanoyl-[acp] + NADPH + H+ (R04543, EC 1.1.1.100). Catalysed by 3-oxoacyl-[acyl-carrier protein] reductase: CSK29544_03600.
27) (3R)-3-Hydroxypalmitoyl-[acyl-carrier protein] <=> trans-Hexadec-2-enoyl-[acp]. (3R)-3-Hydroxypalmitoyl-[acyl-carrier protein] <=> trans-Hexadec-2-enoyl-[acp] + H2O (R04544, EC 4.2.1.59). Catalysed by 3-hydroxyacyl-[acyl-carrier protein] dehydratase / trans-2-decenoyl-[acyl-carrier protein] isomerase: CSK29544_03702; 3-hydroxyacyl-[acyl-carrier-protein] dehydratase: CSK29544_00088.
28) trans-Hexadec-2-enoyl-[acp] <=> Hexadecanoyl-[acp]. Hexadecanoyl-[acp] + NAD+ <=> trans-Hexadec-2-enoyl-[acp] + NADH + H+ (R04969, EC 1.3.1.9). Catalysed by enoyl-[acyl-carrier protein] reductase I: CSK29544_02890. Alternatively: Hexadecanoyl-[acp] + NADP+ <=> trans-Hexadec-2-enoyl-[acp] + NADPH + H+ (R04970, EC 1.3.1.10). Catalysed by enoyl-[acyl-carrier protein] reductase I: CSK29544_02890.

beta-Oxidation (module M00087, complete in this genome):
1) Palmitoyl-CoA <=> trans-Hexadec-2-enoyl-CoA. Palmitoyl-CoA + FAD <=> trans-Hexadec-2-enoyl-CoA + FADH2 (R01279, EC 1.3.99.-). Catalysed by acyl-CoA dehydrogenase: CSK29544_00054.
2) trans-Hexadec-2-enoyl-CoA <=> (S)-3-Hydroxyhexadecanoyl-CoA. (S)-3-Hydroxyhexadecanoyl-CoA <=> trans-Hexadec-2-enoyl-CoA + H2O (R04738, EC 4.2.1.17). Catalysed by 3-hydroxyacyl-CoA dehydrogenase / enoyl-CoA hydratase / 3-hydroxybutyryl-CoA epimerase: CSK29544_02191; 3-hydroxyacyl-CoA dehydrogenase / enoyl-CoA hydratase / 3-hydroxybutyryl-CoA epimerase / enoyl-CoA isomerase: CSK29544_00675.
3) (S)-3-Hydroxyhexadecanoyl-CoA <=> 3-Oxopalmitoyl-CoA. (S)-3-Hydroxyhexadecanoyl-CoA + NAD+ <=> 3-Oxopalmitoyl-CoA + NADH + H+ (R04737, EC 1.1.1.35). Catalysed by 3-hydroxyacyl-CoA dehydrogenase / enoyl-CoA hydratase / 3-hydroxybutyryl-CoA epimerase: CSK29544_02191; 3-hydroxyacyl-CoA dehydrogenase / enoyl-CoA hydratase / 3-hydroxybutyryl-CoA epimerase / enoyl-CoA isomerase: CSK29544_00675.
4) 3-Oxopalmitoyl-CoA <=> Tetradecanoyl-CoA + Acetyl-CoA. Tetradecanoyl-CoA + Acetyl-CoA <=> CoA + 3-Oxopalmitoyl-CoA (R03991, EC 2.3.1.16). Catalysed by acetyl-CoA acyltransferase: CSK29544_00676, CSK29544_02190.
5) Tetradecanoyl-CoA <=> trans-Tetradec-2-enoyl-CoA. Tetradecanoyl-CoA + FAD <=> trans-Tetradec-2-enoyl-CoA + FADH2 (R03990, EC 1.3.99.-). Catalysed by acyl-CoA dehydrogenase: CSK29544_00054.
6) trans-Tetradec-2-enoyl-CoA <=> (S)-3-Hydroxytetradecanoyl-CoA. (S)-3-Hydroxytetradecanoyl-CoA <=> trans-Tetradec-2-enoyl-CoA + H2O (R04740, EC 4.2.1.17). Catalysed by 3-hydroxyacyl-CoA dehydrogenase / enoyl-CoA hydratase / 3-hydroxybutyryl-CoA epimerase: CSK29544_02191; 3-hydroxyacyl-CoA dehydrogenase / enoyl-CoA hydratase / 3-hydroxybutyryl-CoA epimerase / enoyl-CoA isomerase: CSK29544_00675.
7) (S)-3-Hydroxytetradecanoyl-CoA <=> 3-Oxotetradecanoyl-CoA. (S)-3-Hydroxytetradecanoyl-CoA + NAD+ <=> 3-Oxotetradecanoyl-CoA + NADH (R04739, EC 1.1.1.35). Catalysed by 3-hydroxyacyl-CoA dehydrogenase / enoyl-CoA hydratase / 3-hydroxybutyryl-CoA epimerase: CSK29544_02191; 3-hydroxyacyl-CoA dehydrogenase / enoyl-CoA hydratase / 3-hydroxybutyryl-CoA epimerase / enoyl-CoA isomerase: CSK29544_00675.
8) 3-Oxotetradecanoyl-CoA <=> Lauroyl-CoA + Acetyl-CoA. Lauroyl-CoA + Acetyl-CoA <=> CoA + 3-Oxotetradecanoyl-CoA (R03858, EC 2.3.1.16). Catalysed by acetyl-CoA acyltransferase: CSK29544_00676, CSK29544_02190.
9) Lauroyl-CoA <=> 2-trans-Dodecenoyl-CoA. Lauroyl-CoA + FAD <=> 2-trans-Dodecenoyl-CoA + FADH2 (R03857, EC 1.3.99.-). Catalysed by acyl-CoA dehydrogenase: CSK29544_00054.
10) 2-trans-Dodecenoyl-CoA <=> (S)-3-Hydroxydodecanoyl-CoA. (S)-3-Hydroxydodecanoyl-CoA <=> 2-trans-Dodecenoyl-CoA + H2O (R04170, EC 4.2.1.17). Catalysed by 3-hydroxyacyl-CoA dehydrogenase / enoyl-CoA hydratase / 3-hydroxybutyryl-CoA epimerase: CSK29544_02191; 3-hydroxyacyl-CoA dehydrogenase / enoyl-CoA hydratase / 3-hydroxybutyryl-CoA epimerase / enoyl-CoA isomerase: CSK29544_00675.
11) (S)-3-Hydroxydodecanoyl-CoA <=> 3-Oxododecanoyl-CoA. (S)-3-Hydroxydodecanoyl-CoA + NAD+ <=> 3-Oxododecanoyl-CoA + NADH + H+ (R04741, EC 1.1.1.35). Catalysed by 3-hydroxyacyl-CoA dehydrogenase / enoyl-CoA hydratase / 3-hydroxybutyryl-CoA epimerase: CSK29544_02191; 3-hydroxyacyl-CoA dehydrogenase / enoyl-CoA hydratase / 3-hydroxybutyryl-CoA epimerase / enoyl-CoA isomerase: CSK29544_00675.
12) 3-Oxododecanoyl-CoA <=> Decanoyl-CoA + Acetyl-CoA. Decanoyl-CoA + Acetyl-CoA <=> CoA + 3-Oxododecanoyl-CoA (R04742, EC 2.3.1.16). Catalysed by acetyl-CoA acyltransferase: CSK29544_00676, CSK29544_02190.
13) Decanoyl-CoA <=> trans-Dec-2-enoyl-CoA. Decanoyl-CoA + FAD <=> trans-Dec-2-enoyl-CoA + FADH2 (R04754, EC 1.3.99.-). Catalysed by acyl-CoA dehydrogenase: CSK29544_00054.
14) trans-Dec-2-enoyl-CoA <=> (S)-Hydroxydecanoyl-CoA. (S)-Hydroxydecanoyl-CoA <=> trans-Dec-2-enoyl-CoA + H2O (R04744, EC 4.2.1.17). Catalysed by 3-hydroxyacyl-CoA dehydrogenase / enoyl-CoA hydratase / 3-hydroxybutyryl-CoA epimerase: CSK29544_02191; 3-hydroxyacyl-CoA dehydrogenase / enoyl-CoA hydratase / 3-hydroxybutyryl-CoA epimerase / enoyl-CoA isomerase: CSK29544_00675.
15) (S)-Hydroxydecanoyl-CoA <=> 3-Oxodecanoyl-CoA. Reaction R04743. No gene is listed for this step.
16) 3-Oxodecanoyl-CoA <=> Octanoyl-CoA + Acetyl-CoA. Octanoyl-CoA + Acetyl-CoA <=> CoA + 3-Oxodecanoyl-CoA (R03778, EC 2.3.1.16). Catalysed by acetyl-CoA acyltransferase: CSK29544_00676, CSK29544_02190.
17) Octanoyl-CoA <=> trans-Oct-2-enoyl-CoA. Octanoyl-CoA + FAD <=> trans-Oct-2-enoyl-CoA + FADH2 (R03777, EC 1.3.99.-). Catalysed by acyl-CoA dehydrogenase: CSK29544_00054.
18) trans-Oct-2-enoyl-CoA <=> (S)-3-Hydroxyoctanoyl-CoA. (S)-3-Hydroxyoctanoyl-CoA <=> trans-Oct-2-enoyl-CoA + H2O (R04746, EC 4.2.1.17). Catalysed by 3-hydroxyacyl-CoA dehydrogenase / enoyl-CoA hydratase / 3-hydroxybutyryl-CoA epimerase: CSK29544_02191; 3-hydroxyacyl-CoA dehydrogenase / enoyl-CoA hydratase / 3-hydroxybutyryl-CoA epimerase / enoyl-CoA isomerase: CSK29544_00675.
19) (S)-3-Hydroxyoctanoyl-CoA <=> 3-Oxooctanoyl-CoA. (S)-3-Hydroxyoctanoyl-CoA + NAD+ <=> 3-Oxooctanoyl-CoA + NADH + H+ (R04745, EC 1.1.1.35). Catalysed by 3-hydroxyacyl-CoA dehydrogenase / enoyl-CoA hydratase / 3-hydroxybutyryl-CoA epimerase: CSK29544_02191; 3-hydroxyacyl-CoA dehydrogenase / enoyl-CoA hydratase / 3-hydroxybutyryl-CoA epimerase / enoyl-CoA isomerase: CSK29544_00675.
20) 3-Oxooctanoyl-CoA <=> Hexanoyl-CoA + Acetyl-CoA. Hexanoyl-CoA + Acetyl-CoA <=> CoA + 3-Oxooctanoyl-CoA (R04747, EC 2.3.1.16). Catalysed by acetyl-CoA acyltransferase: CSK29544_00676, CSK29544_02190.
21) Hexanoyl-CoA <=> trans-Hex-2-enoyl-CoA. Hexanoyl-CoA + FAD <=> trans-Hex-2-enoyl-CoA + FADH2 (R04751, EC 1.3.99.-). Catalysed by acyl-CoA dehydrogenase: CSK29544_00054.
22) trans-Hex-2-enoyl-CoA <=> (S)-Hydroxyhexanoyl-CoA. (S)-Hydroxyhexanoyl-CoA <=> trans-Hex-2-enoyl-CoA + H2O (R04749, EC 4.2.1.17). Catalysed by 3-hydroxyacyl-CoA dehydrogenase / enoyl-CoA hydratase / 3-hydroxybutyryl-CoA epimerase: CSK29544_02191; 3-hydroxyacyl-CoA dehydrogenase / enoyl-CoA hydratase / 3-hydroxybutyryl-CoA epimerase / enoyl-CoA isomerase: CSK29544_00675.
23) (S)-Hydroxyhexanoyl-CoA <=> 3-Oxohexanoyl-CoA. (S)-Hydroxyhexanoyl-CoA + NAD+ <=> 3-Oxohexanoyl-CoA + NADH + H+ (R04748, EC 1.1.1.35). Catalysed by 3-hydroxyacyl-CoA dehydrogenase / enoyl-CoA hydratase / 3-hydroxybutyryl-CoA epimerase: CSK29544_02191; 3-hydroxyacyl-CoA dehydrogenase / enoyl-CoA hydratase / 3-hydroxybutyryl-CoA epimerase / enoyl-CoA isomerase: CSK29544_00675.
24) 3-Oxohexanoyl-CoA <=> Butanoyl-CoA + Acetyl-CoA. Acetyl-CoA + Butanoyl-CoA <=> CoA + 3-Oxohexanoyl-CoA (R01177, EC 2.3.1.16, 2.3.1.9). Catalysed by acetyl-CoA C-acetyltransferase: CSK29544_01707; acetyl-CoA acyltransferase: CSK29544_00676, CSK29544_02190.
25) Butanoyl-CoA <=> Crotonoyl-CoA. Butanoyl-CoA + FAD <=> FADH2 + Crotonoyl-CoA (R01175, EC 1.3.99.-). Catalysed by acyl-CoA dehydrogenase: CSK29544_00054.
26) Crotonoyl-CoA <=> (S)-3-Hydroxybutanoyl-CoA. (S)-3-Hydroxybutanoyl-CoA <=> Crotonoyl-CoA + H2O (R03026, EC 4.2.1.17). Catalysed by 3-hydroxyacyl-CoA dehydrogenase / enoyl-CoA hydratase / 3-hydroxybutyryl-CoA epimerase: CSK29544_02191; 3-hydroxyacyl-CoA dehydrogenase / enoyl-CoA hydratase / 3-hydroxybutyryl-CoA epimerase / enoyl-CoA isomerase: CSK29544_00675.
27) (S)-3-Hydroxybutanoyl-CoA <=> Acetoacetyl-CoA. (S)-3-Hydroxybutanoyl-CoA + NAD+ <=> Acetoacetyl-CoA + NADH + H+ (R01975, EC 1.1.1.35). Catalysed by 3-hydroxyacyl-CoA dehydrogenase / enoyl-CoA hydratase / 3-hydroxybutyryl-CoA epimerase: CSK29544_02191; 3-hydroxyacyl-CoA dehydrogenase / enoyl-CoA hydratase / 3-hydroxybutyryl-CoA epimerase / enoyl-CoA isomerase: CSK29544_00675.
28) Acetoacetyl-CoA <=> Acetyl-CoA. 2 Acetyl-CoA <=> CoA + Acetoacetyl-CoA (R00238, EC 2.3.1.16, 2.3.1.9). Catalysed by acetyl-CoA C-acetyltransferase: CSK29544_01707; acetyl-CoA acyltransferase: CSK29544_00676, CSK29544_02190.

Citrate cycle (TCA cycle, Krebs cycle) (module M00009, complete in this genome):
1) Acetyl-CoA + Oxaloacetate <=> Citrate. Citrate + CoA <=> Acetyl-CoA + H2O + Oxaloacetate (R00351, EC 2.3.3.1). Catalysed by citrate synthase: CSK29544_03922.
2) Citrate <=> Isocitrate. Citrate <=> cis-Aconitate + H2O (R01325, EC 4.2.1.3). Catalysed by aconitate hydratase: CSK29544_02873; aconitate hydratase 2 / 2-methylisocitrate dehydratase: CSK29544_00139. Then: Isocitrate <=> cis-Aconitate + H2O (R01900, EC 4.2.1.3). Catalysed by aconitate hydratase: CSK29544_02873; aconitate hydratase 2 / 2-methylisocitrate dehydratase: CSK29544_00139. Alternatively: Citrate <=> Isocitrate (R01324, EC 4.2.1.3). Catalysed by aconitate hydratase: CSK29544_02873; aconitate hydratase 2 / 2-methylisocitrate dehydratase: CSK29544_00139.
3) Isocitrate <=> 2-Oxoglutarate. Isocitrate + NADP+ <=> Oxalosuccinate + NADPH + H+ (R01899, EC 1.1.1.42). Catalysed by isocitrate dehydrogenase: CSK29544_03555. Then: Oxalosuccinate <=> 2-Oxoglutarate + CO2 (R00268, EC 1.1.1.42). Catalysed by isocitrate dehydrogenase: CSK29544_03555. Alternatively: Isocitrate + NADP+ <=> 2-Oxoglutarate + CO2 + NADPH + H+ (R00267, EC 1.1.1.42). Catalysed by isocitrate dehydrogenase: CSK29544_03555.
4) 2-Oxoglutarate + Enzyme N6-(lipoyl)lysine => [Dihydrolipoyllysine-residue succinyltransferase] S-succinyldihydrolipoyllysine. 2-Oxoglutarate + Thiamin diphosphate <=> 3-Carboxy-1-hydroxypropyl-ThPP + CO2 (R00621, EC 1.2.4.2). Catalysed by 2-oxoglutarate dehydrogenase E1 component: CSK29544_03917. Then: 3-Carboxy-1-hydroxypropyl-ThPP + Enzyme N6-(lipoyl)lysine <=> [Dihydrolipoyllysine-residue succinyltransferase] S-succinyldihydrolipoyllysine + Thiamin diphosphate (R03316, EC 1.2.4.2). Catalysed by 2-oxoglutarate dehydrogenase E1 component: CSK29544_03917. Alternatively: 2-Oxoglutarate + Enzyme N6-(lipoyl)lysine <=> [Dihydrolipoyllysine-residue succinyltransferase] S-succinyldihydrolipoyllysine + CO2 (R01700, EC 1.2.4.2). Catalysed by 2-oxoglutarate dehydrogenase E1 component: CSK29544_03917.
5) [Dihydrolipoyllysine-residue succinyltransferase] S-succinyldihydrolipoyllysine => Succinyl-CoA + Enzyme N6-(dihydrolipoyl)lysine. Succinyl-CoA + Enzyme N6-(dihydrolipoyl)lysine <=> CoA + [Dihydrolipoyllysine-residue succinyltransferase] S-succinyldihydrolipoyllysine (R02570, EC 2.3.1.61). Catalysed by 2-oxoglutarate dehydrogenase E2 component (dihydrolipoamide succinyltransferase): CSK29544_03916.
6) Enzyme N6-(dihydrolipoyl)lysine <=> Enzyme N6-(lipoyl)lysine. Enzyme N6-(dihydrolipoyl)lysine + NAD+ <=> Enzyme N6-(lipoyl)lysine + NADH + H+ (R07618, EC 1.8.1.4). Catalysed by dihydrolipoyl dehydrogenase: CSK29544_00143.
7) Succinyl-CoA <=> Succinate. ATP + Succinate + CoA <=> ADP + Orthophosphate + Succinyl-CoA (R00405, EC 6.2.1.5). Catalysed by succinyl-CoA synthetase alpha subunit: CSK29544_03914; succinyl-CoA synthetase beta subunit: CSK29544_03915.
8) Succinate <=> Fumarate. Quinone + Succinate <=> Hydroquinone + Fumarate (R02164, EC 1.3.5.1). Catalysed by succinate dehydrogenase flavoprotein subunit: CSK29544_03919; succinate dehydrogenase iron-sulfur subunit: CSK29544_03918; succinate dehydrogenase cytochrome b subunit: CSK29544_03921; succinate dehydrogenase membrane anchor subunit: CSK29544_03920; succinate dehydrogenase flavoprotein subunit: CSK29544_01441; succinate dehydrogenase iron-sulfur subunit: CSK29544_01440; succinate dehydrogenase subunit C: CSK29544_01439; succinate dehydrogenase subunit D: CSK29544_01438.
9) Fumarate <=> (S)-Malate. (S)-Malate <=> Fumarate + H2O (R01082, EC 4.2.1.2). Catalysed by fumarate hydratase, class I: CSK29544_03246; fumarate hydratase, class II: CSK29544_03245.
10) (S)-Malate <=> Oxaloacetate. (S)-Malate + NAD+ <=> Oxaloacetate + NADH + H+ (R00342, EC 1.1.1.37). Catalysed by malate dehydrogenase: CSK29544_00599. Alternatively: (S)-Malate + Quinone <=> Oxaloacetate + Hydroquinone (R00361, EC 1.1.5.4). Catalysed by malate dehydrogenase (quinone): CSK29544_00767.

Tetrahydrofolate biosynthesis, GTP => THF (module M00126, complete in this genome):
1) GTP <=> Formamidopyrimidine nucleoside triphosphate. GTP + H2O <=> Formamidopyrimidine nucleoside triphosphate (R00428, EC 3.5.4.16). Catalysed by GTP cyclohydrolase IA: CSK29544_02408.
2) Formamidopyrimidine nucleoside triphosphate <=> 2,5-Diaminopyrimidine nucleoside triphosphate. Formamidopyrimidine nucleoside triphosphate + H2O <=> 2,5-Diaminopyrimidine nucleoside triphosphate + Formate (R05046, EC 3.5.4.16). Catalysed by GTP cyclohydrolase IA: CSK29544_02408.
3) 2,5-Diaminopyrimidine nucleoside triphosphate <=> 2,5-Diamino-6-(5'-triphosphoryl-3',4'-trihydroxy-2'-oxopentyl)-amino-4-oxopyrimidine (R05048, EC 3.5.4.16). Catalysed by GTP cyclohydrolase IA: CSK29544_02408.
4) 2,5-Diamino-6-(5'-triphosphoryl-3',4'-trihydroxy-2'-oxopentyl)-amino-4-oxopyrimidine <=> 7,8-Dihydroneopterin 3'-triphosphate. 7,8-Dihydroneopterin 3'-triphosphate + H2O <=> 2,5-Diamino-6-(5'-triphosphoryl-3',4'-trihydroxy-2'-oxopentyl)-amino-4-oxopyrimidine (R04639, EC 3.5.4.16). Catalysed by GTP cyclohydrolase IA: CSK29544_02408.
5) 7,8-Dihydroneopterin 3'-triphosphate <=> Dihydroneopterin phosphate. 7,8-Dihydroneopterin 3'-triphosphate + H2O <=> Dihydroneopterin phosphate + Diphosphate (R04638, EC 3.6.1.67). Catalysed by dihydroneopterin triphosphate diphosphatase: CSK29544_02686.
6) Dihydroneopterin phosphate <=> 7,8-Dihydroneopterin. Reaction R04621. No gene is listed for this step.
7) 7,8-Dihydroneopterin <=> 6-(Hydroxymethyl)-7,8-dihydropterin. 7,8-Dihydroneopterin <=> Glycolaldehyde + 6-(Hydroxymethyl)-7,8-dihydropterin (R03504, EC 4.1.2.25). Catalysed by 7,8-dihydroneopterin aldolase/epimerase/oxygenase: CSK29544_01622.
8) 6-(Hydroxymethyl)-7,8-dihydropterin <=> 6-Hydroxymethyl-7,8-dihydropterin diphosphate. ATP + 6-(Hydroxymethyl)-7,8-dihydropterin <=> AMP + 6-Hydroxymethyl-7,8-dihydropterin diphosphate (R03503, EC 2.7.6.3). Catalysed by 2-amino-4-hydroxy-6-hydroxymethyldihydropteridine diphosphokinase: CSK29544_00123.
9) From the product of step 7: 6-(Hydroxymethyl)-7,8-dihydropterin <=> Dihydropteroate. 6-(Hydroxymethyl)-7,8-dihydropterin + 4-Aminobenzoate <=> Dihydropteroate + H2O (R03066, EC 2.5.1.15). Catalysed by dihydropteroate synthase: CSK29544_00544.
10) From the product of step 8: 6-Hydroxymethyl-7,8-dihydropterin diphosphate <=> Dihydropteroate. 6-Hydroxymethyl-7,8-dihydropterin diphosphate + 4-Aminobenzoate <=> Diphosphate + Dihydropteroate (R03067, EC 2.5.1.15). Catalysed by dihydropteroate synthase: CSK29544_00544.
11) Dihydropteroate <=> Dihydrofolate. ATP + Dihydropteroate + L-Glutamate <=> ADP + Orthophosphate + Dihydrofolate (R02237, EC 6.3.2.12, 6.3.2.17). Catalysed by dihydrofolate synthase / folylpolyglutamate synthase: CSK29544_02210.
12) Dihydrofolate <=> Tetrahydrofolate. Tetrahydrofolate + NAD+ <=> Dihydrofolate + NADH + H+ (R00936, EC 1.5.1.3). Catalysed by dihydrofolate reductase: CSK29544_00222; dihydromonapterin reductase / dihydrofolate reductase: CSK29544_03238. Alternatively: Tetrahydrofolate + NADP+ <=> Dihydrofolate + NADPH + H+ (R00939, EC 1.5.1.3). Catalysed by dihydrofolate reductase: CSK29544_00222; dihydromonapterin reductase / dihydrofolate reductase: CSK29544_03238.

De novo purine biosynthesis, PRPP + glutamine => IMP (module M00048, complete in this genome):
1) 5-Phospho-alpha-D-ribose 1-diphosphate + L-Glutamine <=> 5-Phosphoribosylamine. 5-Phosphoribosylamine + Diphosphate + L-Glutamate <=> L-Glutamine + 5-Phospho-alpha-D-ribose 1-diphosphate + H2O (R01072, EC 2.4.2.14). Catalysed by amidophosphoribosyltransferase: CSK29544_02213.
2) 5-Phosphoribosylamine <=> 5'-Phosphoribosylglycinamide. ATP + 5-Phosphoribosylamine + Glycine <=> ADP + Orthophosphate + 5'-Phosphoribosylglycinamide (R04144, EC 6.3.4.13). Catalysed by phosphoribosylamine---glycine ligase: CSK29544_00641.
3) 5'-Phosphoribosylglycinamide <=> 5'-Phosphoribosyl-N-formylglycinamide. 10-Formyltetrahydrofolate + 5'-Phosphoribosylglycinamide <=> Tetrahydrofolate + 5'-Phosphoribosyl-N-formylglycinamide (R04325, EC 2.1.2.2). Catalysed by phosphoribosylglycinamide formyltransferase 1: CSK29544_01970. Alternatively: Formate + ATP + 5'-Phosphoribosylglycinamide <=> ADP + Orthophosphate + 5'-Phosphoribosyl-N-formylglycinamide (R06974, EC 6.3.1.21). Catalysed by phosphoribosylglycinamide formyltransferase 2: CSK29544_02702.
4) 5'-Phosphoribosyl-N-formylglycinamide <=> 2-(Formamido)-N1-(5'-phosphoribosyl)acetamidine. ATP + 5'-Phosphoribosyl-N-formylglycinamide + L-Glutamine + H2O <=> ADP + Orthophosphate + 2-(Formamido)-N1-(5'-phosphoribosyl)acetamidine + L-Glutamate (R04463, EC 6.3.5.3). Catalysed by phosphoribosylformylglycinamidine synthase: CSK29544_01914.
5) 2-(Formamido)-N1-(5'-phosphoribosyl)acetamidine <=> Aminoimidazole ribotide. ATP + 2-(Formamido)-N1-(5'-phosphoribosyl)acetamidine <=> ADP + Orthophosphate + Aminoimidazole ribotide (R04208, EC 6.3.3.1). Catalysed by phosphoribosylformylglycinamidine cyclo-ligase: CSK29544_01971.
6) Aminoimidazole ribotide <=> 5-Carboxyamino-1-(5-phospho-D-ribosyl)imidazole. ATP + Aminoimidazole ribotide + HCO3- <=> ADP + Orthophosphate + 5-Carboxyamino-1-(5-phospho-D-ribosyl)imidazole (R07404, EC 6.3.4.18). Catalysed by 5-(carboxyamino)imidazole ribonucleotide synthase: CSK29544_04051.
7) 5-Carboxyamino-1-(5-phospho-D-ribosyl)imidazole <=> 1-(5-Phospho-D-ribosyl)-5-amino-4-imidazolecarboxylate (R07405, EC 5.4.99.18). Catalysed by 5-(carboxyamino)imidazole ribonucleotide mutase: CSK29544_04050.
8) 1-(5-Phospho-D-ribosyl)-5-amino-4-imidazolecarboxylate <=> 1-(5'-Phosphoribosyl)-5-amino-4-(N-succinocarboxamide)-imidazole. ATP + 1-(5-Phospho-D-ribosyl)-5-amino-4-imidazolecarboxylate + L-Aspartate <=> ADP + Orthophosphate + 1-(5'-Phosphoribosyl)-5-amino-4-(N-succinocarboxamide)-imidazole (R04591, EC 6.3.2.6). Catalysed by phosphoribosylaminoimidazole-succinocarboxamide synthase: CSK29544_01982.
9) 1-(5'-Phosphoribosyl)-5-amino-4-(N-succinocarboxamide)-imidazole <=> 1-(5'-Phosphoribosyl)-5-amino-4-imidazolecarboxamide. 1-(5'-Phosphoribosyl)-5-amino-4-(N-succinocarboxamide)-imidazole <=> Fumarate + 1-(5'-Phosphoribosyl)-5-amino-4-imidazolecarboxamide (R04559, EC 4.3.2.2). Catalysed by adenylosuccinate lyase: CSK29544_03561.
10) 1-(5'-Phosphoribosyl)-5-amino-4-imidazolecarboxamide <=> 1-(5'-Phosphoribosyl)-5-formamido-4-imidazolecarboxamide. 10-Formyltetrahydrofolate + 1-(5'-Phosphoribosyl)-5-amino-4-imidazolecarboxamide <=> Tetrahydrofolate + 1-(5'-Phosphoribosyl)-5-formamido-4-imidazolecarboxamide (R04560, EC 2.1.2.3). Catalysed by phosphoribosylaminoimidazolecarboxamide formyltransferase / IMP cyclohydrolase: CSK29544_00640.
11) 1-(5'-Phosphoribosyl)-5-formamido-4-imidazolecarboxamide <=> IMP. IMP + H2O <=> 1-(5'-Phosphoribosyl)-5-formamido-4-imidazolecarboxamide (R01127, EC 3.5.4.10). Catalysed by phosphoribosylaminoimidazolecarboxamide formyltransferase / IMP cyclohydrolase: CSK29544_00640.

Pentose phosphate pathway (Pentose phosphate cycle) (module M00004, complete in this genome):
1) beta-D-Glucose 6-phosphate <=> D-Glucono-1,5-lactone 6-phosphate. beta-D-Glucose 6-phosphate + NADP+ <=> D-Glucono-1,5-lactone 6-phosphate + NADPH + H+ (R02736, EC 1.1.1.363, 1.1.1.49). Catalysed by glucose-6-phosphate 1-dehydrogenase: CSK29544_02699. Alternatively: beta-D-Glucose 6-phosphate + NAD+ <=> D-Glucono-1,5-lactone 6-phosphate + NADH + H+ (R10907, EC 1.1.1.363). Catalysed by glucose-6-phosphate 1-dehydrogenase: CSK29544_02699.
